One subsystem of AGORA2 Ruminococcus sp 5 1 39BFAA, a genome-scale metabolic model of Ruminococcus sp 5 1 39BFAA, version 2.01: 4 reactions and 3 genes.

1. Adenine Phosphoribosyltransferase, EC 2.4.2.7, 2.4.2.8
   Adenine + 5-Phospho-alpha-D-ribose 1-diphosphate => AMP + Diphosphate  (cytosol)
   Genes: 457412.4.peg.413

2. Guanine Phosphoribosyltransferase, EC 2.4.2.22, 2.4.2.7, 2.4.2.8
   Guanine + 5-Phospho-alpha-D-ribose 1-diphosphate => GMP + Diphosphate  (cytosol)
   Genes: 457412.4.peg.3230

3. Hypoxanthine Phosphoribosyltransferase (Hypoxanthine), EC 2.4.2.8
   Hypoxanthine + 5-Phospho-alpha-D-ribose 1-diphosphate => IMP + Diphosphate  (cytosol)
   Genes: 457412.4.peg.3230

4. uracil phosphoribosyltransferase, EC 2.4.2.9
   5-Phospho-alpha-D-ribose 1-diphosphate + uracil => Diphosphate + UMP  (cytosol)
   Genes: 457412.4.peg.1545

Subsystem: Nucleotide salvage pathway